One subsystem of ZS_bin_21_pep (JianfengLiu1/Biohydrogen_GEMs_iMeta), a genome-scale metabolic model of an organism or community that the file does not name: 5 reactions and 3 genes.
The model file names no subsystems; reactions are grouped by the subsystem or pathway that their identifiers have in BiGG, VMH, KEGG or MetaCyc, so a group may be only a fragment of its pathway.

1. Dihydroxy acid dehydratase  2 3 dihydroxy 3 methylpentanoate
   (R)-2,3-Dihydroxy-3-methylpentanoate -> R 2 Oxo 3 methylpentanoate + H2O  (cytosol)
   Genes: ZS_bin_21_GM000928

2. Isoleucine dehydrogenase, EC 1.4.1.20, 1.4.1.9
   H2O + L-Isoleucine + NAD+ <-> R 2 Oxo 3 methylpentanoate + H+ + NADH + Ammonium  (cytosol)

3. Histidinol phosphate transaminase, EC 2.6.1.9
   L-Glutamate + 3-(Imidazol-4-yl)-2-oxopropyl phosphate <-> 2-Oxoglutarate + L-Histidinol phosphate  (cytosol)

4. L methionine S oxide reductase  trdrd, EC 1.8.4.13, 1.8.4.14
   L Methionine S oxide + Reduced thioredoxin -> H2O + L-Methionine + Oxidized thioredoxin  (cytosol)
   Genes: ZS_bin_21_GM001080

5. Ornithine carbamoyltransferase, EC 2.1.3.3
   Carbamoyl phosphate + L Ornithine <-> L-Citrulline + H+ + Phosphate  (cytosol)
   Genes: ZS_bin_21_GM001054

Genes: ZS_bin_21_GM000928, ZS_bin_21_GM001080, ZS_bin_21_GM001054

Subsystem: Amino acids and related molecules